De Novo Triacylglycerol Biosynthesis TG(i-22:0/16:0/i-13:0) (SMP0111559, PW112602)

Organism: Bos taurus
Category: Metabolic

Summary:
A triglyceride (TG, triacylglycerol, TAG, or triacylglyceride) is an ester derived from glycerol and three fatty acids. Triglycerides are the main constituents of body fat in humans and other animals, as well as vegetable fat. They are also present in the blood to enable the bidirectional transference of adipose fat and blood glucose from the liver, and are a major component of human skin oils (Wikipedia). De novo biosynthesis of triglycerides is also known as the phosphatidic acid pathway, and it is mainly associated with the liver and adipose tissue. All membrane-localized enzymes are coloured dark green in the image. First, dihydroxyacetone phosphate (or glycerone phosphate) from glycolysis is used by the cytosolic enzyme glycerol-3-phosphate dehydrogenase [NAD(+)] to synthesize sn-glycerol 3-phosphate. Second, the mitochondrial outer membrane enzyme glycerol-3-phosphate acyltransferase esterifies an acyl-group to the sn-1 position of sn-glycerol 3-phosphate to form 1-acyl-sn-glycerol 3-phosphate (lysophosphatidic acid or LPA). The next three steps are localized to the endoplasmic reticulum membrane. The enzyme 1-acyl-sn-glycerol-3-phosphate acyltransferase converts LPA into phosphatidic acid (1,2-diacyl-sn-glycerol 3-phosphate) by esterifying an acyl-group to the sn-2 position of the glycerol backbone. Next, magnesium-dependent phosphatidate phosphatase catalyzes the conversion of phosphatidic acid into diacylglycerol. Last, the enzyme diacylglycerol O-acyltransferase synthesizes triacylglycerol from diacylglycerol and a fatty acyl-CoA.

Reactions and transport:
1. NADH + Dihydroxyacetone phosphate + Hydrogen Ion => NAD + Glycerol 3-phosphate; enzyme: Glycerol-3-phosphate dehydrogenase [NAD(+)], cytoplasmic (GPD1)
2. Isodocosanoyl-CoA + Glycerol 3-phosphate => Coenzyme A + LPA(i-22:0/0:0); enzyme: Dihydroxyacetone phosphate acyltransferase (GNPAT)
3. Transport: LPA(i-22:0/0:0) [Mitochondrial Outer Membrane] => LPA(i-22:0/0:0) [Endoplasmic Reticulum Membrane]
4. LPA(i-22:0/0:0) + Palmityl-CoA => Coenzyme A + PA(i-22:0/16:0); enzyme: 1-acyl-sn-glycerol-3-phosphate acyltransferase alpha (AGPAT1)
5. Water + PA(i-22:0/16:0) => DG(i-22:0/16:0/0:0) + Phosphate; enzyme: Lipin 1 (LPIN1)
6. DG(i-22:0/16:0/0:0) + Isotridecanoyl-CoA => Coenzyme A + TG(i-22:0/16:0/i-13:0); enzyme: Diacylglycerol O-acyltransferase 1 (DGAT1)

Linked pathways:
Glycolysis via Dihydroxyacetone phosphate

Proteins:
Glycerol-3-phosphate dehydrogenase [NAD(+)], cytoplasmic (GPD1, Q5EA88); Dihydroxyacetone phosphate acyltransferase (GNPAT, A4IF87); Lipin 1 (LPIN1, E1BPE8); Diacylglycerol O-acyltransferase 1 (DGAT1, Q8MK44); 1-acyl-sn-glycerol-3-phosphate acyltransferase alpha (AGPAT1, Q95JH2)

Metabolites:
Coenzyme A; DG(i-22:0/16:0/0:0); Dihydroxyacetone phosphate; Glycerol 3-phosphate; Hydrogen Ion; Isodocosanoyl-CoA; Isotridecanoyl-CoA; LPA(i-22:0/0:0); NAD; NADH; PA(i-22:0/16:0); Palmityl-CoA; Phosphate; TG(i-22:0/16:0/i-13:0); Water